# Folate transport and metabolism - Myroides sp. JBRI-B21084
KEGG pathway mcla04981
Organism: Myroides sp. JBRI-B21084 (Prokaryotes > Bacteria > Bacteroidota > Myroides)
Genes are placed on KEGG's reference pathway by orthology. The organism may not use every step.
Class: Organismal Systems > Digestive system

[Genes]
- P3875_08990: 5-formyltetrahydrofolate cyclo-ligase [K01934; EC 6.3.3.2]
- P3875_05110: dihydrofolate reductase [K00287; EC 1.5.1.3]
- P3875_08220: serine hydroxymethyltransferase [K00600; EC 2.1.2.1]
- P3875_05105: thymidylate synthase [K00560; EC 2.1.1.45]
- metH (P3875_00780): methionine synthase [K00548; EC 2.1.1.13]
